AGORA2 Escherichia coli DEC13C: Pyrimidine catabolism
Organism: Escherichia coli DEC13C
16 reactions and 18 genes.

1. ATP:2-deoxy-5-hydroxymethylcytidine-5-diphosphate phosphotransferase
   2-Deoxy-5-hydroxymethylcytidine-5-diphosphate + ATP <=> 2-Deoxy-5-hydroxymethylcytidine-5-triphosphate + ADP  (cytosol)
   Genes: WP_000963837.1

2. Cytosine Deaminase, EC 3.5.4.1
   cytosine + Water + proton => Ammonium + uracil  (cytosol)
   Genes: BC76_RS22275 or WP_001299008.1
   Rhea 20608; KEGG R00974; MetaNetX MNXR96927

3. Pyrimidine-Nucleoside Phosphorylase (Uracil), EC 2.4.2.2, 2.4.2.3
   hydrogenphosphate + Uridine <=> alpha-D-Ribose 1-phosphate + uracil  (cytosol)
   Genes: WP_000045177.1 or BC76_RS03295
   Rhea 24391; KEGG R01876; MetaNetX MNXR103377

4. dCTP aminohydrolase (dUMP-forming)
   dCTP + 2 Water => dUMP + Ammonium + Diphosphate  (cytosol)
   Genes: WP_000553555.1 or BC76_RS12140
   MetaNetX MNXR93919

5. 5-Nucleotidase (dUMP), EC 3.1.3.5, 3.1.3.89
   dUMP + Water => Deoxyuridine + hydrogenphosphate  (cytosol)
   Genes: BC76_RS21575 or BC76_RS09075
   Rhea 29358; KEGG R02102; MetaNetX MNXR102028

6. Dihydropyrimidinase (5, 6-Dihydrouracil), EC 3.5.2.2
   5,6-dihydrouracil + Water => N-carbamoyl-beta-alaninate + proton  (cytosol)
   Genes: BC76_RS01175
   Rhea 16124; KEGG R02269; MetaNetX MNXR97432

7. Dihydropyrimidinase (Dihydrothymine), EC 3.5.2.2
   5,6-dihydrothymine + Water => 3-Ureidoisobutyrate + proton  (cytosol)
   Genes: BC76_RS01175
   MetaNetX MNXR97433

8. DUTP Diphosphatase, EC 3.6.1.-, 3.6.1.23, 3.6.1.9
   dUTP + Water => dUMP + proton + Diphosphate  (cytosol)
   Genes: (BC76_RS04240 or WP_000976070.1) or (BC76_RS07325 or WP_000892317.1 or WP_001437816.1)
   Rhea 10251; KEGG R02100; MetaNetX MNXR97822

9. 5-Methylcytosine aminohydrolase, EC 3.5.4.1
   5-Methylcytosine + Water + proton => Ammonium + Thymine  (cytosol)
   Genes: WP_001299008.1 or BC76_RS22275
   MetaNetX MNXR83288

10. Thymidine Phosphorylase, EC 2.4.2.2, 2.4.2.4
   hydrogenphosphate + Thymidine <=> 2-Deoxy-D-ribose 1-phosphate + Thymine  (cytosol)
   Genes: BC76_RS00150 or WP_000477808.1
   KEGG R01570; MetaNetX MNXR104887

11. 5-Nucleotidase (UMP), EC 3.1.3.5
   Water + UMP => hydrogenphosphate + Uridine  (cytosol)
   Genes: BC76_RS21575
   Rhea 29362; KEGG R00963; MetaNetX MNXR102032

12. 5-Nucleotidase (dCMP), EC 3.1.3.5, 3.1.3.89
   dCMP + Water => Deoxycytidine + hydrogenphosphate  (cytosol)
   Genes: BC76_RS21575
   Rhea 29366; KEGG R01664; MetaNetX MNXR102033

13. Deoxycytidine Deaminase, EC 3.5.4.5
   Deoxycytidine + Water + proton => Deoxyuridine + Ammonium  (cytosol)
   Genes: (BC76_RS12140 or WP_000553555.1) or BC76_RS21350
   Rhea 13436; KEGG R02485; MetaNetX MNXR97207

14. 5-Nucleotidase (CMP), EC 3.1.3.5, 3.1.3.91
   CMP + Water => Cytidine + hydrogenphosphate  (cytosol)
   Genes: BC76_RS21575
   Rhea 29370; KEGG R00511; MetaNetX MNXR102034

15. Cytidine Deaminase, EC 3.5.4.5
   Cytidine + Water + proton => Ammonium + Uridine  (cytosol)
   Genes: (WP_000553555.1 or BC76_RS12140) or BC76_RS21350
   Rhea 16072; KEGG R01878; MetaNetX MNXR97039

16. 5-Nucleotidase (dTMP), EC 3.1.3.35, 3.1.3.5, 3.1.3.89
   dTMP + Water => hydrogenphosphate + Thymidine  (cytosol)
   Genes: BC76_RS21575
   Rhea 11083; KEGG R01569; MetaNetX MNXR102035

Genes: WP_000963837.1, BC76_RS22275, WP_001299008.1, WP_000553555.1, BC76_RS12140, BC76_RS21350, BC76_RS01175, BC76_RS04240, WP_000976070.1, BC76_RS07325, WP_000892317.1, WP_001437816.1, BC76_RS21575, BC76_RS09075, WP_000045177.1, BC76_RS03295, BC76_RS00150, WP_000477808.1